One subsystem of KBase model GCF_000024345.1, a genome-scale metabolic model of Kribbella flavida DSM 17836: 3 reactions and 2 genes.
The model file names no subsystems; reactions are grouped by the subsystem or pathway that their identifiers have in BiGG, VMH, KEGG or MetaCyc, so a group may be only a fragment of its pathway.

1. L-gulono-1,4-lactone:oxygen 2-oxidoreductase, EC 1.1.3.8
   O2 + L-Gulonolactone → H2O2 + L-xylo-Hexulonolactone  (cytosol)
   Genes: KFLA_RS09215

2. rxn00449, EC 1.1.3.8
   L-Ascorbate + H+ ⇌ L-xylo-Hexulonolactone  (cytosol)
   Genes: KFLA_RS09215

3. L-Arabinonate hydro-lyase, EC 4.2.1.25
   L-Arabinonate → H2O + 2-Dehydro-3-deoxy-L-pentonate  (cytosol)
   Genes: KFLA_RS32945

Subsystem: Ascorbate and aldarate metabolism